# Cardiolipin Biosynthesis CL(16:1(9Z)/22:6(4Z,7Z,10Z,13Z,16Z,19Z)/22:5(7Z,10Z,13Z,16Z,19Z)/22:6(4Z,7Z,10Z,13Z,16Z,19Z)) (SMP0027918, PW028795)

Organism: Homo sapiens
Category: Metabolite Pathway / Metabolic

## Description
Cardiolipin (CL) is an important component of the inner mitochondrial membrane where it constitutes about 20% of the total lipid composition. It is essential for the optimal function of numerous enzymes that are involved in mitochondrial energy metabolism. (Wikipedia) Cardiolipin biosynthesis occurs mainly in the mitochondria, but there also exists an alternative synthesis route for CDP-diacylglycerol that takes place in the endoplasmic reticulum. This second route may supplement this pathway. All membrane-localized enzymes are coloured dark green in the image. First, dihydroxyacetone phosphate (or glycerone phosphate) from glycolysis is used by the cytosolic enzyme glycerol-3-phosphate dehydrogenase [NAD(+)] to synthesize sn-glycerol 3-phosphate. Second, the mitochondrial outer membrane enzyme glycerol-3-phosphate acyltransferase esterifies an acyl-group to the sn-1 position of sn-glycerol 3-phosphate to form 1-acyl-sn-glycerol 3-phosphate (lysophosphatidic acid or LPA). Third, the enzyme 1-acyl-sn-glycerol-3-phosphate acyltransferase converts LPA into phosphatidic acid (PA or 1,2-diacyl-sn-glycerol 3-phosphate) by esterifying an acyl-group to the sn-2 position of the glycerol backbone. PA is then transferred to the inner mitochondrial membrane to continue cardiolipin synthesis. Fourth, magnesium-dependent phosphatidate cytidylyltransferase catalyzes the conversion of PA into CDP-diacylglycerol. Fifth, CDP-diacylglycerol--glycerol-3-phosphate 3-phosphatidyltransferase synthesizes phosphatidylglycerophosphate (PGP). Sixth, phosphatidylglycerophosphatase and protein-tyrosine phosphatase dephosphorylates PGP to form phosphatidylglycerol (PG). Last, cardiolipin synthase catalyzes the synthesis of cardiolipin by transferring a phosphatidyl group from a second CDP-diacylglycerol to PG. It requires a divalent metal cation cofactor.

## Reactions and transport
1. NADH + Dihydroxyacetone phosphate + Hydrogen Ion => NAD + Glycerol 3-phosphate; catalysed by Glycerol-3-phosphate dehydrogenase [NAD(+)], cytoplasmic (GPD1)
2. Palmitoleyl-CoA + Glycerol 3-phosphate => Coenzyme A + LPA(16:1(9Z)/0:0); catalysed by Glycerol-3-phosphate acyltransferase 1, mitochondrial (GPAM)
3. Docosahexaenoyl-CoA + LPA(16:1(9Z)/0:0) => Coenzyme A + PA(16:1(9Z)/22:6(4Z,7Z,10Z,13Z,16Z,19Z)); catalysed by 1-acyl-sn-glycerol-3-phosphate acyltransferase epsilon (AGPAT5)
4. PA(16:1(9Z)/22:6(4Z,7Z,10Z,13Z,16Z,19Z)) + Cytidine triphosphate => CDP-DG(16:1(9Z)/22:6(4Z,7Z,10Z,13Z,16Z,19Z)) + Pyrophosphate; catalysed by Phosphatidate cytidylyltransferase 2 (CDS2); EC 2.7.7.41
5. CDP-DG(16:1(9Z)/22:6(4Z,7Z,10Z,13Z,16Z,19Z)) + Glycerol 3-phosphate => PGP(16:1(9Z)/22:6(4Z,7Z,10Z,13Z,16Z,19Z)) + Cytidine monophosphate; catalysed by CDP-diacylglycerol--glycerol-3-phosphate 3-phosphatidyltransferase, mitochondrial (PGS1); EC 2.7.8.5
6. PGP(16:1(9Z)/22:6(4Z,7Z,10Z,13Z,16Z,19Z)) + Water => PG(16:1(9Z)/22:6(4Z,7Z,10Z,13Z,16Z,19Z)) + Phosphate; catalysed by Phosphatidylglycerophosphatase and protein-tyrosine phosphatase 1 (PTPMT1)
7. PG(16:1(9Z)/22:6(4Z,7Z,10Z,13Z,16Z,19Z)) + CDP-DG(22:5(7Z,10Z,13Z,16Z,19Z)/22:6(4Z,7Z,10Z,13Z,16Z,19Z)) => Cytidine monophosphate + CL(16:1(9Z)/22:6(4Z,7Z,10Z,13Z,16Z,19Z)/22:5(7Z,10Z,13Z,16Z,19Z)/22:6(4Z,7Z,10Z,13Z,16Z,19Z)); catalysed by Cardiolipin synthase (CRLS1)

## Linked pathways
Glycolysis via Dihydroxyacetone phosphate

## Proteins
Phosphatidate cytidylyltransferase 2 (CDS2, O95674); Cardiolipin synthase (CRLS1, Q9UJA2); CDP-diacylglycerol--glycerol-3-phosphate 3-phosphatidyltransferase, mitochondrial (PGS1, Q32NB8); Glycerol-3-phosphate acyltransferase 1, mitochondrial (GPAM, Q9HCL2); Glycerol-3-phosphate dehydrogenase [NAD(+)], cytoplasmic (GPD1, P21695); Phosphatidylglycerophosphatase and protein-tyrosine phosphatase 1 (PTPMT1, Q8WUK0); 1-acyl-sn-glycerol-3-phosphate acyltransferase epsilon (AGPAT5, Q9NUQ2)

## Metabolites
CDP-DG(16:1(9Z)/22:6(4Z,7Z,10Z,13Z,16Z,19Z)); CDP-DG(22:5(7Z,10Z,13Z,16Z,19Z)/22:6(4Z,7Z,10Z,13Z,16Z,19Z)); CL(16:1(9Z)/22:6(4Z,7Z,10Z,13Z,16Z,19Z)/22:5(7Z,10Z,13Z,16Z,19Z)/22:6(4Z,7Z,10Z,13Z,16Z,19Z)); Coenzyme A; Cytidine monophosphate; Cytidine triphosphate; Dihydroxyacetone phosphate; Docosahexaenoyl-CoA; Glycerol 3-phosphate; Hydrogen Ion; LPA(16:1(9Z)/0:0); NAD; NADH; PA(16:1(9Z)/22:6(4Z,7Z,10Z,13Z,16Z,19Z)); PG(16:1(9Z)/22:6(4Z,7Z,10Z,13Z,16Z,19Z)); PGP(16:1(9Z)/22:6(4Z,7Z,10Z,13Z,16Z,19Z)); Palmitoleyl-CoA; Phosphate; Pyrophosphate; Water

## References
PMID 16678169, PMID 21173190, PMID 22409430, PMID 18238778, PMID 16460752, PMID 24549054, PMID 7772607, PMID 14702039, PMID 17974005